GCA_029023785.1 (dienerlab/2026_strain_course): mevalonate pathway I
Organism: an organism or community that the file does not name
27 reactions and 6 genes.

1. Succinyl-CoA:acetyl-CoA C-acyltransferase (rxn00598_c0), EC 2.3.1.16, 2.3.1.9
   CoA + 3-Oxoadipyl-CoA => Acetyl-CoA + Succinyl-CoA  (cytosol)
   Genes: CP118955_1_1578

2. Acetyl-CoA:acetyl-CoA C-acetyltransferase (rxn00178_c0), EC 2.3.1.16, 2.3.1.9
   2 Acetyl-CoA <=> CoA + Acetoacetyl-CoA  (cytosol)
   Genes: CP118955_1_1578

3. acetyl-CoA:acetoacetyl-CoA C-acetyltransferase (thioester-hydrolysing, carboxymethyl-forming) (rxn01454_c0), EC 2.3.3.10
   H2O + Acetyl-CoA + Acetoacetyl-CoA => H+ + CoA + HMG-CoA  (cytosol)
   Genes: CP118955_1_1579

4. (R)-Mevalonate:NADP+ oxidoreductase (CoA acylating) (rxn01501_c0), EC 1.1.1.34
   2 H+ + 2 NADPH + HMG-CoA => 2 NADP + CoA + Mevalonic acid  (cytosol)
   Genes: CP118955_1_1578

5. ATP:(R)-mevalonate 5-phosphotransferase (rxn01607_c0), EC 2.7.1.36
   ATP + Mevalonic acid => H+ + ADP + 5-phosphomevalonate  (cytosol)
   Genes: CP118955_1_222

6. ATP:(R)-5-phosphomevalonate phosphotransferase (rxn02322_c0), EC 2.7.4.2
   H+ + ATP + 5-phosphomevalonate <=> ADP + 5-diphosphomevalonate  (cytosol)
   Genes: CP118955_1_220

7. ATP:(R)-5-diphosphomevalonate carboxy-lyase (adding ATP; isopentenyl-diphosphate-forming) (rxn00829_c0), EC 4.1.1.33
   ATP + 5-diphosphomevalonate => Phosphate + CO2 + ADP + Isopentenyldiphosphate  (cytosol)
   Genes: CP118955_1_221

8. Isopentenyl-diphosphate delta3-delta2-isomerase (rxn00830_c0), EC 5.3.3.2
   Isopentenyldiphosphate <=> DMAPP  (cytosol)
   Genes: CP118955_1_219

9. acetyl-CoA:propanoyl-CoA 2-C-acetyltransferase (rxn00676_c0), EC 2.3.1.16, 2.3.1.9
   Acetyl-CoA + Propionyl-CoA <=> CoA + 2-Methylacetoacetyl-CoA  (cytosol)
   Genes: CP118955_1_1578

10. butanoyl-CoA:acetyl-CoA C-butanoyltransferase (rxn00874_c0), EC 2.3.1.16, 2.3.1.9
   Acetyl-CoA + Butyryl-CoA <=> CoA + 3-Oxohexanoyl-CoA  (cytosol)
   Genes: CP118955_1_1578

11. Octanoyl-CoA:acetyl-CoA C-acyltransferase (rxn02680_c0), EC 2.3.1.16, 2.3.1.9
   Acetyl-CoA + Octanoyl-CoA <=> CoA + 3-Oxodecanoyl-CoA  (cytosol)
   Genes: CP118955_1_1578

12. myristoyl-CoA:acetylCoA C-myristoyltransferase (rxn02804_c0), EC 2.3.1.16, 2.3.1.9
   Acetyl-CoA + Myristoyl-CoA <=> CoA + 3-Oxopalmitoyl-CoA  (cytosol)
   Genes: CP118955_1_1578

13. Decanoyl-CoA:acetyl-CoA C-acyltransferase (rxn03243_c0), EC 2.3.1.16, 2.3.1.9
   Acetyl-CoA + Decanoyl-CoA <=> CoA + 3-Oxododecanoyl-CoA  (cytosol)
   Genes: CP118955_1_1578

14. Hexanoyl-CoA:acetyl-CoA C-acyltransferase (rxn03248_c0), EC 2.3.1.16, 2.3.1.9
   Acetyl-CoA + Hexanoyl-CoA <=> CoA + 3-Oxooctanoyl-CoA  (cytosol)
   Genes: CP118955_1_1578

15. rxn03796 (rxn03796_c0), EC 2.3.1.16, 2.3.1.9
   CoA + Benzoyl acetyl-CoA <=> H+ + Acetyl-CoA + Benzoyl-CoA  (cytosol)
   Genes: CP118955_1_1578

16. Acyl-CoA:acetyl-CoA C-acyltransferase (rxn05831_c0), EC 2.3.1.16, 2.3.1.9
   Acetyl-CoA + Acyl-CoA <=> CoA + 3-Oxoacyl-CoA  (cytosol)
   Genes: CP118955_1_1578

17. Lauroyl-CoA:acetyl-CoA C-acyltransferase (rxn06510_c0), EC 2.3.1.16, 2.3.1.9
   Acetyl-CoA + Lauroyl-CoA <=> CoA + 3-Oxotetradecanoyl-CoA  (cytosol)
   Genes: CP118955_1_1578

18. rxn07681 (rxn07681_c0), EC 2.3.1.16, 2.3.1.9
   Acetyl-CoA + OPC6-CoA <=> CoA + 3-Oxo-OPC8-CoA  (cytosol)
   Genes: CP118955_1_1578

19. rxn07685 (rxn07685_c0), EC 2.3.1.16, 2.3.1.9
   Acetyl-CoA + OPC4-CoA <=> CoA + 3-Oxo-OPC6-CoA  (cytosol)
   Genes: CP118955_1_1578

20. rxn07689 (rxn07689_c0), EC 2.3.1.16, 2.3.1.9
   Acetyl-CoA + (+)-7-Isojasmonic acid CoA <=> CoA + 3-Oxo-OPC4-CoA  (cytosol)
   Genes: CP118955_1_1578

21. rxn07727 (rxn07727_c0), EC 2.3.1.16, 2.3.1.9
   Acetyl-CoA + (4Z,7Z,10Z,13Z,16Z,19Z)-Docosahexaenoyl-CoA <=> CoA + (6Z,9Z,12Z,15Z,18Z,21Z)-3-Oxotetracosahexa-6,9,12,15,18,21-enoyl-CoA  (cytosol)
   Genes: CP118955_1_1578

22. rxn07743 (rxn07743_c0), EC 2.3.1.16, 2.3.1.9
   Acetyl-CoA + (4Z,7Z,10Z,13Z,16Z)-Docosapentaenoyl-CoA <=> CoA + (6Z,9Z,12Z,15Z,18Z)-3-Oxotetracosapenta-6,9,12,15,18-enoyl-CoA  (cytosol)
   Genes: CP118955_1_1578

23. 7-methyl-3-oxo-6-octenoyl-CoA:acetyl-CoA C-acyltransferase (rxn07880_c0), EC 2.3.1.16, 2.3.1.9
   CoA + 7-Methyl-3-oxo-6-octenoyl-CoA <=> Acetyl-CoA + 5-Methylhex-4-enoyl-CoA  (cytosol)
   Genes: CP118955_1_1578

24. 3-methylcrotonyl-CoA:acetyl-CoA C-acyltransferase (rxn07884_c0), EC 2.3.1.16, 2.3.1.9
   CoA + 5-Methyl-3-oxo-4-hexenoyl-CoA <=> H+ + Acetyl-CoA + Dimethylacryloyl-CoA  (cytosol)
   Genes: CP118955_1_1578

25. acetyl-CoA C-acyltransferase, putative / 3-ketoacyl-CoA thiolase, putative (rxn03288_c0), EC 2.3.1.16, 2.3.1.9
   CoA + 3alpha,7alpha-Dihydroxy-5beta-24-oxocholestanoyl-CoA => Propionyl-CoA + Chenodeoxyglycocholoyl-CoA  (cytosol)
   Genes: CP118955_1_1578

26. 3-ketoacyl-CoA thiolase (rxn08767_c0), EC 2.3.1.16, 2.3.1.9
   CoA + 3-Oxostearoyl-CoA => H+ + Acetyl-CoA + Palmitoyl-CoA  (cytosol)
   Genes: CP118955_1_1578

27. Isopentenyl phosphate isomerase (rxn13773_c0), EC 5.3.3.2
   Isopentenyl phosphate <=> DMAP  (cytosol)
   Genes: CP118955_1_219